blankName (saracardoso/Metabolic_Models): Linoleate metabolism
Organism: Homo sapiens
29 reactions and 61 genes.

reaction | equation | compartment | EC | gene rule | PMID
MAR02439 | linoleate + O2 -> 11-HpODE | cytosol | 1.13.11.45 | - | 11686005
MAR02440 | linoleate + O2 -> 13(S)-HPODE | cytosol | 1.13.11.12, 1.13.11.33 | ALOX15 or ALOX15B | - Closed in the default model.
MAR02441 | 13(S)-HPODE + H+ + NADPH -> 13(S)-HODE + H2O + NADP+ | cytosol | 1.11.1.9 | GPX7 or PRDX6 or GPX8 or GPX4 or GPX2 or GPX6 or GPX3 or GPX5 or GPX1 | -
MAR02442 | 13(S)-HPODE + H2O <-> 4-hydroperoxy-2-nonenal + nonanoic acid | cytosol | - | - | 11408659, 11686005
MAR02453 | 4-hydroperoxy-2-nonenal <-> 4-oxo-2-nonenal + H2O | cytosol | - | - | 11408659, 11686005
MAR02451 | 1-hydroperoxy-8-carboxyoctyl-3,4-epoxynon-(2E)-enyl-ether <-> 4-oxo-2-nonenal + azelaic acid + 3 H+ | cytosol | - | - | 11686005, 11408659
MAR02452 | 1-hydroperoxy-8-carboxyoctyl-3,4-epoxynon-(2E)-enyl-ether <-> 3,4-epoxynonanal + azelaic acid + H+ | cytosol | - | - | 11686005, 11408659
MAR02454 | 3,4-epoxynonanal <-> 4-hydroxy-2-nonenal | cytosol | - | - | 11686005, 11408659
MAR02443 | 13(S)-HPODE + ferricytochrome C + H+ <-> 13-oxy-radical-octadecadienoate + ferrocytochrome C + H2O | cytosol | - | - | -
MAR02445 | 12,13-epoxylinoleic acid-radical <-> 13-oxy-radical-octadecadienoate | cytosol | - | - | 11742529
MAR02447 | 12,13-epoxy-9-alkoxy-(10E)-octadecenoate + ferricytochrome C + H2O <-> 12,13-epoxy-9-hydroperoxy-(10E)-octadecenoate + ferrocytochrome C + H+ | cytosol | - | - | -
MAR02446 | 12,13-epoxy-9-hydroperoxy-(10E)-octadecenoate + monodehydroascorbate <-> 12,13-epoxylinoleic acid-radical + ascorbate + O2 | cytosol | - | - | 11742529
MAR02455 | H+ + linoleate + NADPH + O2 -> 9(10)-EpOME + H2O + NADP+ | cytosol | 1.14.14.1 | CYP3A43 or CYP2D6 or CYP3A5 or CYP2C18 or CYP2E1 or CYP2J2 or CYP19A1 or CYP1B1 or CYP2C9 or CYP2C8 or CYP1A1 or CYP1A2 or CYP4B1 or CYP2U1 or CYP3A4 or CYP3A7 or CYP2C19 or CYP2S1 or CYP4F11 or CYP4Z1 or CYP4F12 or CYP4X1 or CYP4F8 or CYP2B6 or CYP2F1 or CYP2A13 or CYP2A7 or CYP2A6 | - Closed in the default model.
MAR02459 | 9(10)-EpOME + H2O <-> 9,10-hydroxyoctadec-12(Z)-enoate | cytosol | 3.3.2.9, 3.3.2.10 | EPHX2 or EPHX1 | 10933884
MAR02463 | 10-hydroxy-octadec-(12Z)-enoate-9-beta-D-glucuronide + H+ + UDP <-> 9,10-hydroxyoctadec-12(Z)-enoate + UDP-glucuronate | cytosol | 2.4.1.17 | UGT2B10 or UGT2A3 or UGT2B28 or UGT3A1 or UGT2B4 or UGT1A6 or UGT3A2 or UGT2B7 or UGT2A1 or UGT2B15 or UGT2B17 or UGT2B11 or UGT1A5 or UGT1A9 or UGT1A1 or UGT1A8 or UGT1A10 or UGT1A3 or UGT1A7 or UGT1A4 | 10933884
MAR02467 | 12,13-hydroxyoctadec-9(z)-enoate + UDP-glucuronate <-> 12-hydroxy-13-O-D-glucuronoside-octadec-(9Z)-enoate + H+ + UDP | cytosol | 2.4.1.17 | UGT2B10 or UGT2A3 or UGT2B28 or UGT3A1 or UGT2B4 or UGT1A6 or UGT3A2 or UGT2B7 or UGT2A1 or UGT2B15 or UGT2B17 or UGT2B11 or UGT1A5 or UGT1A9 or UGT1A1 or UGT1A8 or UGT1A10 or UGT1A3 or UGT1A7 or UGT1A4 | 10933884
MAR02469 | 12,13-hydroxyoctadec-9(z)-enoate + UDP-glucuronate <-> 12-O-D-glucuronoside-13-hydroxyoctadec-(9Z)-enoate + H+ + UDP | cytosol | 2.4.1.17 | UGT2B10 or UGT2A3 or UGT2B28 or UGT3A1 or UGT2B4 or UGT1A6 or UGT3A2 or UGT2B7 or UGT2A1 or UGT2B15 or UGT2B17 or UGT2B11 or UGT1A5 or UGT1A9 or UGT1A1 or UGT1A8 or UGT1A10 or UGT1A3 or UGT1A7 or UGT1A4 | 10933884
MAR02456 | H+ + linoleate + NADPH + O2 -> 9(10)-EpOME + H2O + NADP+ | endoplasmic reticulum | 1.14.14.1 | CYP3A43 or CYP2D6 or CYP3A5 or CYP2C18 or CYP2E1 or CYP2J2 or CYP19A1 or CYP1B1 or CYP2C9 or CYP2C8 or CYP1A1 or CYP1A2 or CYP4B1 or CYP2U1 or CYP3A4 or CYP3A7 or CYP2C19 or CYP2S1 or CYP4F11 or CYP4Z1 or CYP4F12 or CYP4X1 or CYP4F8 or CYP2B6 or CYP2F1 or CYP2A13 or CYP2A7 or CYP2A6 | -
MAR02460 | 9(10)-EpOME + H2O <-> 9,10-hydroxyoctadec-12(Z)-enoate | endoplasmic reticulum | 3.3.2.9, 3.3.2.10 | EPHX2 or EPHX1 | 10933884
MAR02464 | 9,10-hydroxyoctadec-12(Z)-enoate + UDP-glucuronate -> 10-hydroxy-octadec-(12Z)-enoate-9-beta-D-glucuronide + H+ + UDP | endoplasmic reticulum | 2.4.1.17 | UGT2B10 or UGT2A3 or UGT2B28 or UGT3A1 or UGT2B4 or UGT1A6 or UGT3A2 or UGT2B7 or UGT2A1 or UGT2B15 or UGT2B17 or UGT2B11 or UGT1A5 or UGT1A9 or UGT1A1 or UGT1A8 or UGT1A10 or UGT1A3 or UGT1A7 or UGT1A4 | 10933884
MAR02457 | H+ + linoleate + NADPH + O2 -> 12(13)-EpOME + H2O + NADP+ | cytosol | 1.14.14.1 | CYP3A43 or CYP2D6 or CYP3A5 or CYP2C18 or CYP2E1 or CYP2J2 or CYP19A1 or CYP1B1 or CYP2C9 or CYP2C8 or CYP1A1 or CYP1A2 or CYP4B1 or CYP2U1 or CYP3A4 or CYP3A7 or CYP2C19 or CYP2S1 or CYP4F11 or CYP4Z1 or CYP4F12 or CYP4X1 or CYP4F8 or CYP2B6 or CYP2F1 or CYP2A13 or CYP2A7 or CYP2A6 | - Closed in the default model.
MAR02465 | 12(13)-EpOME + H2O <-> 12,13-hydroxyoctadec-9(z)-enoate | cytosol | 3.3.2.9, 3.3.2.10 | EPHX2 or EPHX1 | 10933884
MAR02458 | H+ + linoleate + NADPH + O2 -> 12(13)-EpOME + H2O + NADP+ | endoplasmic reticulum | 1.14.14.1 | CYP3A43 or CYP2D6 or CYP3A5 or CYP2C18 or CYP2E1 or CYP2J2 or CYP19A1 or CYP1B1 or CYP2C9 or CYP2C8 or CYP1A1 or CYP1A2 or CYP4B1 or CYP2U1 or CYP3A4 or CYP3A7 or CYP2C19 or CYP2S1 or CYP4F11 or CYP4Z1 or CYP4F12 or CYP4X1 or CYP4F8 or CYP2B6 or CYP2F1 or CYP2A13 or CYP2A7 or CYP2A6 | -
MAR02466 | 12(13)-EpOME + H2O <-> 12,13-hydroxyoctadec-9(z)-enoate | endoplasmic reticulum | 3.3.2.9, 3.3.2.10 | EPHX2 or EPHX1 | 10933884
MAR02468 | 12,13-hydroxyoctadec-9(z)-enoate + UDP-glucuronate -> 12-hydroxy-13-O-D-glucuronoside-octadec-(9Z)-enoate + H+ + UDP | endoplasmic reticulum | 2.4.1.17 | UGT2B10 or UGT2A3 or UGT2B28 or UGT3A1 or UGT2B4 or UGT1A6 or UGT3A2 or UGT2B7 or UGT2A1 or UGT2B15 or UGT2B17 or UGT2B11 or UGT1A5 or UGT1A9 or UGT1A1 or UGT1A8 or UGT1A10 or UGT1A3 or UGT1A7 or UGT1A4 | 10933884
MAR02470 | 12,13-hydroxyoctadec-9(z)-enoate + UDP-glucuronate -> 12-O-D-glucuronoside-13-hydroxyoctadec-(9Z)-enoate + H+ + UDP | endoplasmic reticulum | 2.4.1.17 | UGT2B10 or UGT2A3 or UGT2B28 or UGT3A1 or UGT2B4 or UGT1A6 or UGT3A2 or UGT2B7 or UGT2A1 or UGT2B15 or UGT2B17 or UGT2B11 or UGT1A5 or UGT1A9 or UGT1A1 or UGT1A8 or UGT1A10 or UGT1A3 or UGT1A7 or UGT1A4 | 10933884
MAR02449 | 12,13-epoxy-9-alkoxy-(10E)-octadecenoate + H2O -> 9,10-12,13-diepoxy-octadecanoate + hydroxide | cytosol | - | - | 11686005, 11408659
MAR02450 | 9,10-12,13-diepoxy-octadecanoate + O2 -> 1-hydroperoxy-8-carboxyoctyl-3,4-epoxynon-(2E)-enyl-ether | cytosol | - | - | 11686005, 11408659
RE3410C | 9,10-12,13-diepoxy-octadecanoate -> 12,13-epoxy-9-alkoxy-(10E)-octadecenoate + H+ | cytosol | 4.2.1.17 | - | 11408659, 11686005 Closed in the default model.

Genes: ALOX15, ALOX15B, GPX7, PRDX6, GPX8, GPX4, GPX2, GPX6, GPX3, GPX5, GPX1, CYP3A43, CYP2D6, CYP3A5, CYP2C18, CYP2E1, CYP2J2, CYP19A1, CYP1B1, CYP2C9, CYP2C8, CYP1A1, CYP1A2, CYP4B1, CYP2U1, CYP3A4, CYP3A7, CYP2C19, CYP2S1, CYP4F11, CYP4Z1, CYP4F12, CYP4X1, CYP4F8, CYP2B6, CYP2F1, CYP2A13, CYP2A7, CYP2A6, EPHX2, EPHX1, UGT2B10, UGT2A3, UGT2B28, UGT3A1, UGT2B4, UGT1A6, UGT3A2, UGT2B7, UGT2A1, UGT2B15, UGT2B17, UGT2B11, UGT1A5, UGT1A9, UGT1A1, UGT1A8, UGT1A10, UGT1A3, UGT1A7, UGT1A4